Pyrimidine synthesis in Escherichia coli DEC13A
Subsystem of AGORA2 Escherichia coli DEC13A, a genome-scale metabolic model of Escherichia coli DEC13A, version 2.01. It holds 23 reactions and 20 genes.

- 2 ATP + L-glutamine + H2O + Bicarbonate => 2 ADP + Carbamoyl phosphate + L-glutamate + 2 H+ + phosphate in the cytosol. Carbamoyl-Phosphate Synthase (Glutamine-Hydrolysing) (EC 6.3.5.5), encoded by 868196.3.258_4.peg or 868196.3.259_1.peg. Rhea 18636; KEGG R00575; MetaNetX MNXR96485.
- L-aspartate + Carbamoyl phosphate => N-Carbamoyl-L-aspartate + H+ + phosphate in the cytosol. aspartate carbamoyltransferase (EC 2.1.3.2), encoded by 868196.3.87_5.peg. Rhea 20016; KEGG R01397; MetaNetX MNXR96080.
- (S)-dihydroorotate + H2O <=> N-Carbamoyl-L-aspartate + H+ in the cytosol. Dihydroorotase (EC 3.5.2.3), encoded by 868196.3.1255_6.peg. Rhea 24299; KEGG R01993; MetaNetX MNXR97428.
- ATP + L-glutamine + H2O + UTP => ADP + CTP + L-glutamate + 2 H+ + phosphate in the cytosol. CTP Synthase (Glutamine) (EC 6.3.4.2), encoded by 868196.3.2983_19.peg. Rhea 26429; KEGG R00573; MetaNetX MNXR96945.
- (S)-dihydroorotate + Ubiquinone-8 => Orotate + Ubiquinol-8 in the cytosol. dihydoorotic acid dehydrogenase (quinone8) (EC 1.3.5.2), encoded by 868196.3.1137_12.peg. MetaNetX MNXR68704.
- Orotate + 5-Phospho-alpha-D-ribose 1-diphosphate => Orotidine 5-phosphate + Diphosphate in the cytosol. Orotidine-5-phosphate pyrophosphate phosphoribosyltransferase (EC 2.4.2.10), encoded by 868196.3.3939_13.peg. MetaNetX MNXR69599.
- H+ + Orotidine 5-phosphate => CO2 + UMP in the cytosol. Orotidine-5-Phosphate Decarboxylase (EC 4.1.1.23), encoded by 868196.3.1536_14.peg. Rhea 11599; KEGG R00965; MetaNetX MNXR102190.
- (S)-dihydroorotate + Menaquinone 8 => Menaquinol 8 + Orotate in the cytosol. dihydroorotic acid (menaquinone-8) (EC 1.3.5.2), encoded by 868196.3.1137_12.peg. MetaNetX MNXR26702.
- ATP + Uridine => ADP + H+ + UMP in the cytosol. Uridine Kinase (ATP:Uridine) (EC 2.7.1.213, 2.7.1.48), encoded by BE02_RS11020 or WP_001295424.1 or (BE02_RS07510 or WP_000808376.1). KEGG R00964; MetaNetX MNXR105162.
- Cytidine + dCTP => CMP + dCDP + H+ in the cytosol. cytidine kinase (dCTP:Cytidine) (EC 2.7.1.48), encoded by BE02_RS11020 or (BE02_RS07510 or WP_000808376.1). MetaNetX MNXR73903.
- Cytidine + dUTP => CMP + dUDP + H+ in the cytosol. cytidine kinase (dUTP:Cytidine) (EC 2.7.1.48), encoded by BE02_RS11020 or (BE02_RS07510 or WP_000808376.1). MetaNetX MNXR73904.
- Cytidine + dATP => CMP + dADP + H+ in the cytosol. cytidine kinase (dATP:Cytidine) (EC 2.7.1.48), encoded by BE02_RS11020 or (BE02_RS07510 or WP_000808376.1). MetaNetX MNXR59265.
- Cytidine + dGTP => CMP + dGDP + H+ in the cytosol. cytidine kinase (dGTP:Cytidine) (EC 2.7.1.48), encoded by BE02_RS11020 or (WP_000808376.1 or BE02_RS07510). MetaNetX MNXR73843.
- Cytidine + dTTP => CMP + dTDP + H+ in the cytosol. cytidine kinase (dTTP:Cytidine) (EC 2.7.1.48), encoded by BE02_RS11020 or (BE02_RS07510 or WP_000808376.1). MetaNetX MNXR73844.
- GTP + Uridine => GDP + H+ + UMP in the cytosol. uridine kinase (GTP:Uridine) (EC 2.7.1.48), encoded by BE02_RS11020 or WP_001295424.1 or (BE02_RS07510 or WP_000808376.1). KEGG R00968; MetaNetX MNXR105163.
- ITP(3-) + Uridine => H+ + IDP(3-) + UMP in the cytosol. uridine kinase (ITP:Uridine) (EC 2.7.1.48), encoded by BE02_RS11020 or WP_001295424.1 or (BE02_RS07510 or WP_000808376.1). KEGG R00970; MetaNetX MNXR105164.
- Uridine + UTP => H+ + UDP + UMP in the cytosol. uridine kinase (UTP:Uridine) (EC 2.7.1.48), encoded by BE02_RS11020 or (BE02_RS07510 or WP_000808376.1). MetaNetX MNXR73712.
- dCTP + Uridine => dCDP + H+ + UMP in the cytosol. uridine kinase (dCTP:Uridine) (EC 2.7.1.48), encoded by BE02_RS11020 or (BE02_RS07510 or WP_000808376.1). MetaNetX MNXR73895.
- dUTP + Uridine => dUDP + H+ + UMP in the cytosol. uridine kinase (dUTP:Uridine) (EC 2.7.1.48), encoded by BE02_RS11020 or (WP_000808376.1 or BE02_RS07510). MetaNetX MNXR73896.
- dATP + Uridine => dADP + H+ + UMP in the cytosol. uridine kinase (dATP:Uridine) (EC 2.7.1.48), encoded by BE02_RS11020 or (WP_000808376.1 or BE02_RS07510). MetaNetX MNXR59266.
- dGTP + Uridine => dGDP + H+ + UMP in the cytosol. uridine kinase (dGTP:Uridine) (EC 2.7.1.48), encoded by BE02_RS11020 or (BE02_RS07510 or WP_000808376.1). MetaNetX MNXR73814.
- dTTP + Uridine => dTDP + H+ + UMP in the cytosol. uridine kinase (dTTP:Uridine) (EC 2.7.1.48), encoded by BE02_RS11020 or (BE02_RS07510 or WP_000808376.1). MetaNetX MNXR73845.
- alpha-D-Ribose 5-phosphate + uracil <=> H2O + Pseudouridine 5-phosphate in the cytosol. yUMP synthetase (EC 4.2.1.70), encoded by (BE02_RS09815 and BE02_RS05490) or (BE02_RS10475 and BE02_RS20265 and BE02_RS08560 and BE02_RS15550 and BE02_RS15300 and BE02_RS14445). MetaNetX MNXR70083.